One subsystem of ReconX (opencobra/cobratoolbox), a genome-scale metabolic model of an organism or community that the file does not name: 44 reactions and 14 genes.

1. Chondroitin sulfate A proteoglycan protease, lysosome (endosome)
   H2O + chondroitin sulfate A (GalNAc4S-GlcA) proteoglycan -> protein-linked serine residue (glycosaminoglycan attachment site) + chondroitin sulfate A (GalNAc4S-GlcA), free chain  (lysosome)
   Genes: ''
   Evidence: PMID 8993162
   Note: Note that this reaction occurs in the endosome during endocytosis, but has been compartmentalized as lysosomal. NCD

2. Beta-N-acetylhexosaminidase A, lysosomal
   2 H2O + chondroitin sulfate A (GalNAc4S-GlcA), free chain -> H+ + N-acetyl-D-galactosamine + sulfate + chondroitin sulfate A (GalNAc4S-GlcA), degradation product 2  (lysosome)
   Genes: '(3073.1) or (3073.1 and 3074.1)'
   Evidence: PMID 10336991, 11707436, 12706724, 8993162
   Note: Note that this reaction is specific to beta-N-acetylhexosaminidase A and cannot be catalyzed by beta-N-acetylhexosaminidase B (or presumably beta-N-acetylhexosaminidase S). This is also a lumped reaction, representing the cleavage of GalNAc4S or GalNAc6S and N-acetylgalactosamine 4-sulfatase or 6-sulfatase. NCD

3. Beta-glucuronidase, lysosomal, EC 3.2.1.31
   H2O + chondroitin sulfate A (GalNAc4S-GlcA), degradation product 2 -> D-glucuronate + chondroitin sulfate A (GalNAc4S-GlcA), degradation product 3  (lysosome)
   Genes: '2990.1'
   Evidence: PMID 3468507, 3924735, 3987656

4. N-acetylgalactosamine-4-sulfatase, lysosomal, EC 3.1.6.12
   H2O + chondroitin sulfate A (GalNAc4S-GlcA), degradation product 3 <-> H+ + sulfate + chondroitin sulfate A (GalNAc4S-GlcA), degradation product 4  (lysosome)
   Genes: '(411.2) or (411.1)'
   Evidence: PMID 1968043, 2303452

5. Beta-N-acetylhexosaminidase, lysosomal, EC 3.2.1.52
   H2O + chondroitin sulfate A (GalNAc4S-GlcA), degradation product 4 -> N-acetyl-D-galactosamine + chondroitin sulfate A (GalNAc4S-GlcA), degradation product 5  (lysosome)
   Genes: '(3073.1 and 3074.1) or (3073.1) or (3074.1)'
   Evidence: PMID 10336991, 11707436, 12706724, 8993162

6. Degradation of proteoglycan linkage region, lysosomal
   4 H2O + chondroitin sulfate A (GalNAc4S-GlcA), degradation product 5 -> H+ + sulfate + 2 D-galactose + D-glucuronate + aldehydo-D-xylose  (lysosome)
   Genes: ''
   Evidence: PMID 8993162

7. N-acetylgalactosamine-4-sulfatase, lysosomal, EC 3.1.6.12
   H2O + chondroitin sulfate A (GalNAc4S-GlcA), free chain <-> H+ + sulfate + chondroitin sulfate A (GalNAc4S-GlcA), degradation product 1  (lysosome)
   Genes: '(411.2) or (411.1)'
   Evidence: PMID 1968043, 2303452

8. Beta-N-acetylhexosaminidase, lysosomal, EC 3.2.1.52
   H2O + chondroitin sulfate A (GalNAc4S-GlcA), degradation product 1 -> N-acetyl-D-galactosamine + chondroitin sulfate A (GalNAc4S-GlcA), degradation product 2  (lysosome)
   Genes: '(3073.1 and 3074.1) or (3073.1) or (3074.1)'
   Evidence: PMID 10336991, 11707436, 12706724, 8993162

9. N-acetylgalactosamine-4-sulfatase, lysosomal, EC 3.1.6.12
   H2O + chondroitin sulfate B / dermatan sulfate (IdoA2S-GalNAc4S), free chain <-> H+ + sulfate + chondroitin sulfate B / dermatan sulfate (IdoA2S-GalNAc4S), degradation product 1  (lysosome)
   Genes: '(411.1) or (411.2)'
   Evidence: PMID 1968043, 2303452

10. Beta-N-acetylhexosaminidase, lysosomal, EC 3.2.1.52
   H2O + chondroitin sulfate B / dermatan sulfate (IdoA2S-GalNAc4S), degradation product 1 -> N-acetyl-D-galactosamine + chondroitin sulfate B / dermatan sulfate (IdoA2S-GalNAc4S), degradation product 2  (lysosome)
   Genes: '(3073.1) or (3073.1 and 3074.1) or (3074.1)'
   Evidence: PMID 10336991, 11707436, 12706724, 8993162

11. Iduronate-2-sulfatase, lysosomal, EC 3.1.6.13
   H2O + chondroitin sulfate B / dermatan sulfate (IdoA2S-GalNAc4S), degradation product 2 -> H+ + sulfate + chondroitin sulfate B / dermatan sulfate (IdoA2S-GalNAc4S), degradation product 3  (lysosome)
   Genes: '(3423.2) or (3423.1)'
   Evidence: PMID 2122463, 8244397, 8530090, 8993162

12. Alpha-L-iduronidase, lysosomal, EC 3.2.1.76
   H2O + chondroitin sulfate B / dermatan sulfate (IdoA2S-GalNAc4S), degradation product 3 -> chondroitin sulfate A (GalNAc4S-GlcA), degradation product 3 + L-iduronate  (lysosome)
   Genes: '3425.1'
   Evidence: PMID 1946389, 2470345

13. N-acetylgalactosamine-4-sulfatase, lysosomal, EC 3.1.6.12
   H2O + chondroitin sulfate E (GalNAc4,6diS-GlcA), free chain <-> H+ + sulfate + chondroitin sulfate E (GalNAc4,6diS-GlcA), degradation product 1  (lysosome)
   Genes: '(411.1) or (411.2)'
   Evidence: PMID 1968043, 2303452

14. N-acetylgalactosamine-6-sulfatase, lysosomal, EC 3.1.6.4
   H2O + chondroitin sulfate E (GalNAc4,6diS-GlcA), degradation product 1 <-> H+ + sulfate + chondroitin sulfate E (GalNAc4,6diS-GlcA), degradation product 2  (lysosome)
   Genes: '(5476.1) and (2720.1) and (2588.1) and (4758.1)'
   Evidence: PMID 11550799, 1755850, 1794986, 1953646, 2111707, 3143362, 39554, 7213753, 7575473, 8985184, 9020182, 9054950

15. Beta-N-acetylhexosaminidase, lysosomal, EC 3.2.1.52
   H2O + chondroitin sulfate E (GalNAc4,6diS-GlcA), degradation product 2 -> N-acetyl-D-galactosamine + chondroitin sulfate E (GalNAc4,6diS-GlcA), degradation product 3  (lysosome)
   Genes: '(3073.1 and 3074.1) or (3074.1) or (3073.1)'
   Evidence: PMID 10336991, 11707436, 12706724, 8993162

16. Beta-glucuronidase, lysosomal, EC 3.2.1.31
   H2O + chondroitin sulfate E (GalNAc4,6diS-GlcA), degradation product 3 -> D-glucuronate + chondroitin sulfate E (GalNAc4,6diS-GlcA), degradation product 4  (lysosome)
   Genes: '2990.1'
   Evidence: PMID 3468507, 3924735, 3987656

17. Beta-N-acetylhexosaminidase A, lysosomal
   3 H2O + chondroitin sulfate E (GalNAc4,6diS-GlcA), degradation product 4 -> 2 H+ + N-acetyl-D-galactosamine + 2 sulfate + chondroitin sulfate E (GalNAc4,6diS-GlcA), degradation product 7  (lysosome)
   Genes: '(3073.1) or (3073.1 and 3074.1)'
   Evidence: PMID 10336991, 11707436, 12706724, 8993162
   Note: Note that this reaction is specific to beta-N-acetylhexosaminidase A and cannot be catalyzed by beta-N-acetylhexosaminidase B (or presumably beta-N-acetylhexosaminidase S). This is also a lumped reaction, representing the cleavage of GalNAc4S or GalNAc6S and N-acetylgalactosamine 4-sulfatase or 6-sulfatase. NCD

18. Degradation of proteoglycan linkage region, lysosomal
   5 H2O + chondroitin sulfate E (GalNAc4,6diS-GlcA), degradation product 7 -> 2 H+ + 2 sulfate + 2 D-galactose + D-glucuronate + aldehydo-D-xylose  (lysosome)
   Genes: ''
   Evidence: PMID 8993162

19. N-acetylgalactosamine-4-sulfatase, lysosomal, EC 3.1.6.12
   H2O + chondroitin sulfate E (GalNAc4,6diS-GlcA), degradation product 4 <-> H+ + sulfate + chondroitin sulfate E (GalNAc4,6diS-GlcA), degradation product 5  (lysosome)
   Genes: '(411.1) or (411.2)'
   Evidence: PMID 1968043, 2303452

20. N-acetylgalactosamine-6-sulfatase, lysosomal, EC 3.1.6.4
   H2O + chondroitin sulfate E (GalNAc4,6diS-GlcA), degradation product 5 <-> H+ + sulfate + chondroitin sulfate E (GalNAc4,6diS-GlcA), degradation product 6  (lysosome)
   Genes: '(5476.1) and (2720.1) and (2588.1) and (4758.1)'
   Evidence: PMID 11550799, 1755850, 1794986, 1953646, 2111707, 3143362, 39554, 7213753, 7575473, 8985184, 9020182, 9054950

21. Beta-N-acetylhexosaminidase, lysosomal, EC 3.2.1.52
   H2O + chondroitin sulfate E (GalNAc4,6diS-GlcA), degradation product 6 -> N-acetyl-D-galactosamine + chondroitin sulfate E (GalNAc4,6diS-GlcA), degradation product 7  (lysosome)
   Genes: '(3073.1 and 3074.1) or (3074.1) or (3073.1)'
   Evidence: PMID 10336991, 11707436, 12706724, 8993162

22. N-acetylgalactosamine-6-sulfatase, lysosomal, EC 3.1.6.4
   H2O + chondroitin sulfate C (GalNAc6S-GlcA), free chain <-> H+ + sulfate + chondroitin sulfate C (GalNAc6S-GlcA), degradation product 1  (lysosome)
   Genes: '(5476.1) and (2720.1) and (2588.1) and (4758.1)'
   Evidence: PMID 11550799, 1755850, 1794986, 1953646, 2111707, 3143362, 39554, 7213753, 7575473, 8985184, 9020182, 9054950

23. Beta-N-acetylhexosaminidase, lysosomal, EC 3.2.1.52
   H2O + chondroitin sulfate C (GalNAc6S-GlcA), degradation product 1 -> N-acetyl-D-galactosamine + chondroitin sulfate C (GalNAc6S-GlcA), degradation product 2  (lysosome)
   Genes: '(3073.1) or (3073.1 and 3074.1) or (3074.1)'
   Evidence: PMID 10336991, 11707436, 12706724, 8993162

24. Beta-glucuronidase, lysosomal, EC 3.2.1.31
   H2O + chondroitin sulfate C (GalNAc6S-GlcA), degradation product 2 -> D-glucuronate + chondroitin sulfate C (GalNAc6S-GlcA), degradation product 3  (lysosome)
   Genes: '2990.1'
   Evidence: PMID 3468507, 3924735, 3987656

25. Beta-N-acetylhexosaminidase A, lysosomal
   2 H2O + chondroitin sulfate C (GalNAc6S-GlcA), degradation product 3 -> H+ + N-acetyl-D-galactosamine + sulfate + chondroitin sulfate C (GalNAc6S-GlcA), degradation product 5  (lysosome)
   Genes: '(3073.1) or (3073.1 and 3074.1)'
   Evidence: PMID 10336991, 11707436, 12706724, 8993162
   Note: Note that this reaction is specific to beta-N-acetylhexosaminidase A and cannot be catalyzed by beta-N-acetylhexosaminidase B (or presumably beta-N-acetylhexosaminidase S). This is also a lumped reaction, representing the cleavage of GalNAc4S or GalNAc6S and N-acetylgalactosamine 4-sulfatase or 6-sulfatase. NCD

26. Degradation of proteoglycan linkage region, lysosomal
   4 H2O + chondroitin sulfate C (GalNAc6S-GlcA), degradation product 5 -> H+ + sulfate + 2 D-galactose + D-glucuronate + aldehydo-D-xylose  (lysosome)
   Genes: ''
   Evidence: PMID 8993162

27. N-acetylgalactosamine-6-sulfatase, lysosomal, EC 3.1.6.4
   H2O + chondroitin sulfate C (GalNAc6S-GlcA), degradation product 3 <-> H+ + sulfate + chondroitin sulfate C (GalNAc6S-GlcA), degradation product 4  (lysosome)
   Genes: '(5476.1) and (2720.1) and (2588.1) and (4758.1)'
   Evidence: PMID 11550799, 1755850, 1794986, 1953646, 2111707, 3143362, 39554, 7213753, 7575473, 8985184, 9020182, 9054950

28. Beta-N-acetylhexosaminidase, lysosomal, EC 3.2.1.52
   H2O + chondroitin sulfate C (GalNAc6S-GlcA), degradation product 4 -> N-acetyl-D-galactosamine + chondroitin sulfate C (GalNAc6S-GlcA), degradation product 5  (lysosome)
   Genes: '(3073.1) or (3073.1 and 3074.1) or (3074.1)'
   Evidence: PMID 10336991, 11707436, 12706724, 8993162

29. N-acetylgalactosamine-6-sulfatase, lysosomal, EC 3.1.6.4
   H2O + chondroitin sulfate D (GlcNAc6S-GlcA2S), free chain <-> H+ + sulfate + chondroitin sulfate D (GlcNAc6S-GlcA2S), degradation product 1  (lysosome)
   Genes: '(5476.1) and (2720.1) and (2588.1) and (4758.1)'
   Evidence: PMID 11550799, 1755850, 1794986, 1953646, 2111707, 3143362, 39554, 7213753, 7575473, 8985184, 9020182, 9054950

30. Beta-N-acetylhexosaminidase, lysosomal, EC 3.2.1.52
   H2O + chondroitin sulfate D (GlcNAc6S-GlcA2S), degradation product 1 -> N-acetyl-D-galactosamine + chondroitin sulfate D (GlcNAc6S-GlcA2S), degradation product 2  (lysosome)
   Genes: '(3073.1 and 3074.1) or (3074.1) or (3073.1)'
   Evidence: PMID 10336991, 11707436, 12706724, 8993162

31. Glucuronate-2-sulfatase, lysosomal, EC 3.1.6.18
   H2O + chondroitin sulfate D (GlcNAc6S-GlcA2S), degradation product 2 -> H+ + sulfate + chondroitin sulfate D (GlcNAc6S-GlcA2S), degradation product 3  (lysosome)
   Genes: ''
   Evidence: PMID 2497731, 4019466, 8993162

32. Beta-glucuronidase, lysosomal, EC 3.2.1.31
   H2O + chondroitin sulfate D (GlcNAc6S-GlcA2S), degradation product 3 -> D-glucuronate + chondroitin sulfate D (GlcNAc6S-GlcA2S), degradation product 4  (lysosome)
   Genes: '2990.1'
   Evidence: PMID 3468507, 3924735, 3987656

33. Beta-N-acetylhexosaminidase A, lysosomal
   2 H2O + chondroitin sulfate D (GlcNAc6S-GlcA2S), degradation product 4 -> H+ + N-acetyl-D-galactosamine + sulfate + chondroitin sulfate D (GlcNAc6S-GlcA2S), degradation product 6  (lysosome)
   Genes: '(3073.1) or (3073.1 and 3074.1)'
   Evidence: PMID 10336991, 11707436, 12706724, 8993162
   Note: Note that this reaction is specific to beta-N-acetylhexosaminidase A and cannot be catalyzed by beta-N-acetylhexosaminidase B (or presumably beta-N-acetylhexosaminidase S). This is also a lumped reaction, representing the cleavage of GalNAc4S or GalNAc6S and N-acetylgalactosamine 4-sulfatase or 6-sulfatase. NCD

34. Glucuronate-2-sulfatase, lysosomal, EC 3.1.6.18
   H2O + chondroitin sulfate D (GlcNAc6S-GlcA2S), degradation product 6 -> H+ + sulfate + chondroitin sulfate C (GalNAc6S-GlcA), degradation product 5  (lysosome)
   Genes: ''
   Evidence: PMID 2497731, 4019466, 8993162

35. N-acetylgalactosamine-6-sulfatase, lysosomal, EC 3.1.6.4
   H2O + chondroitin sulfate D (GlcNAc6S-GlcA2S), degradation product 4 <-> H+ + sulfate + chondroitin sulfate D (GlcNAc6S-GlcA2S), degradation product 5  (lysosome)
   Genes: '(5476.1) and (2720.1) and (2588.1) and (4758.1)'
   Evidence: PMID 11550799, 1755850, 1794986, 1953646, 2111707, 3143362, 39554, 7213753, 7575473, 8985184, 9020182, 9054950

36. Beta-N-acetylhexosaminidase, lysosomal, EC 3.2.1.52
   H2O + chondroitin sulfate D (GlcNAc6S-GlcA2S), degradation product 5 -> N-acetyl-D-galactosamine + chondroitin sulfate D (GlcNAc6S-GlcA2S), degradation product 6  (lysosome)
   Genes: '(3073.1 and 3074.1) or (3074.1) or (3073.1)'
   Evidence: PMID 10336991, 11707436, 12706724, 8993162

37. Chondroitin sulfate B proteoglycan protease, lysosome (endosome)
   H2O + chondroitin sulfate B / dermatan sulfate (IdoA2S-GalNAc4S) proteoglycan -> protein-linked serine residue (glycosaminoglycan attachment site) + chondroitin sulfate B / dermatan sulfate (IdoA2S-GalNAc4S), free chain  (lysosome)
   Genes: ''
   Evidence: PMID 8993162
   Note: Note that this reaction occurs in the endosome during endocytosis, but has been compartmentalized as lysosomal. NCD

38. Beta-N-acetylhexosaminidase A, lysosomal
   2 H2O + chondroitin sulfate B / dermatan sulfate (IdoA2S-GalNAc4S), free chain -> H+ + N-acetyl-D-galactosamine + sulfate + chondroitin sulfate B / dermatan sulfate (IdoA2S-GalNAc4S), degradation product 2  (lysosome)
   Genes: '(3073.1) or (3073.1 and 3074.1)'
   Evidence: PMID 10336991, 11707436, 12706724, 8993162
   Note: Note that this reaction is specific to beta-N-acetylhexosaminidase A and cannot be catalyzed by beta-N-acetylhexosaminidase B (or presumably beta-N-acetylhexosaminidase S). This is also a lumped reaction, representing the cleavage of GalNAc4S or GalNAc6S and N-acetylgalactosamine 4-sulfatase or 6-sulfatase. NCD

39. Chondroitin sulfate C proteoglycan protease, lysosome (endosome)
   H2O + chondroitin sulfate C (GalNAc6S-GlcA) proteoglycan -> protein-linked serine residue (glycosaminoglycan attachment site) + chondroitin sulfate C (GalNAc6S-GlcA), free chain  (lysosome)
   Genes: ''
   Evidence: PMID 8993162
   Note: Note that this reaction occurs in the endosome during endocytosis, but has been compartmentalized as lysosomal. NCD

40. Beta-N-acetylhexosaminidase A, lysosomal
   2 H2O + chondroitin sulfate C (GalNAc6S-GlcA), free chain -> H+ + N-acetyl-D-galactosamine + sulfate + chondroitin sulfate C (GalNAc6S-GlcA), degradation product 2  (lysosome)
   Genes: '(3073.1) or (3073.1 and 3074.1)'
   Evidence: PMID 10336991, 11707436, 12706724, 8993162
   Note: Note that this reaction is specific to beta-N-acetylhexosaminidase A and cannot be catalyzed by beta-N-acetylhexosaminidase B (or presumably beta-N-acetylhexosaminidase S). This is also a lumped reaction, representing the cleavage of GalNAc4S or GalNAc6S and N-acetylgalactosamine 4-sulfatase or 6-sulfatase. NCD

41. Chondroitin sulfate D proteoglycan protease, lysosome (endosome)
   H2O + chondroitin sulfate D (GlcNAc6S-GlcA2S) proteoglycan -> protein-linked serine residue (glycosaminoglycan attachment site) + chondroitin sulfate D (GlcNAc6S-GlcA2S), free chain  (lysosome)
   Genes: ''
   Evidence: PMID 8993162
   Note: Note that this reaction occurs in the endosome during endocytosis, but has been compartmentalized as lysosomal. NCD

42. Beta-N-acetylhexosaminidase A, lysosomal
   2 H2O + chondroitin sulfate D (GlcNAc6S-GlcA2S), free chain -> H+ + N-acetyl-D-galactosamine + sulfate + chondroitin sulfate D (GlcNAc6S-GlcA2S), degradation product 2  (lysosome)
   Genes: '(3073.1) or (3073.1 and 3074.1)'
   Evidence: PMID 10336991, 11707436, 12706724, 8993162
   Note: Note that this reaction is specific to beta-N-acetylhexosaminidase A and cannot be catalyzed by beta-N-acetylhexosaminidase B (or presumably beta-N-acetylhexosaminidase S). This is also a lumped reaction, representing the cleavage of GalNAc4S or GalNAc6S and N-acetylgalactosamine 4-sulfatase or 6-sulfatase. NCD

43. Chondroitin sulfate E proteoglycan protease, lysosome (endosome)
   H2O + chondroitin sulfate E (GalNAc4,6diS-GlcA) proteoglycan -> protein-linked serine residue (glycosaminoglycan attachment site) + chondroitin sulfate E (GalNAc4,6diS-GlcA), free chain  (lysosome)
   Genes: ''
   Evidence: PMID 8993162
   Note: Note that this reaction occurs in the endosome during endocytosis, but has been compartmentalized as lysosomal. NCD

44. Beta-N-acetylhexosaminidase A, lysosomal
   3 H2O + chondroitin sulfate E (GalNAc4,6diS-GlcA), free chain -> 2 H+ + N-acetyl-D-galactosamine + 2 sulfate + chondroitin sulfate E (GalNAc4,6diS-GlcA), degradation product 3  (lysosome)
   Genes: '(3073.1) or (3073.1 and 3074.1)'
   Evidence: PMID 10336991, 11707436, 12706724, 8993162
   Note: Note that this reaction is specific to beta-N-acetylhexosaminidase A and cannot be catalyzed by beta-N-acetylhexosaminidase B (or presumably beta-N-acetylhexosaminidase S). This is also a lumped reaction, representing the cleavage of GalNAc4S or GalNAc6S and N-acetylgalactosamine 4-sulfatase or 6-sulfatase. NCD

Subsystem: Chondroitin sulfate degradation